One subsystem of Rhodopseudomonas palustris CGA009 SEED model (ModelSEED/ProjectNotebooks), a genome-scale metabolic model of Rhodopseudomonas palustris CGA009: 4 reactions and 3 genes.

- ATP + L-Glutamate + H+ ⇌ ADP + L-Glutamyl 5-phosphate in the cytosol. ATP:L-glutamate 5-phosphotransferase (EC 2.7.2.11), encoded by peg.160.
- NADPH + L-Glutamyl 5-phosphate → NADP + Phosphate + L-Glutamate5-semialdehyde in the cytosol. L-Glutamate-5-semialdehyde:NADP+ 5-oxidoreductase (phosphorylationg) (EC 1.2.1.41), encoded by peg.161.
- NAD + L-Proline ⇌ NADH + H+ + 1-Pyrroline-5-carboxylate in the cytosol. L-Proline:NAD+ 5-oxidoreductase (EC 1.5.1.2), encoded by peg.4345.
- NADP + L-Proline ⇌ NADPH + H+ + 1-Pyrroline-5-carboxylate in the cytosol. L-Proline:NADP+ 5-oxidoreductase (EC 1.5.1.2), encoded by peg.4345.

Genes: peg.160, peg.4345, peg.161

Subsystem: Proline Synthesis